AGORA2 Clostridium perfringens C str JGS1495: Biotin metabolism
Organism: Clostridium perfringens C str JGS1495
3 reactions and 5 genes.

reaction | equation | compartment | EC | gene rule | PMID
biotin-carboxyl-carrier-protein:carbon-dioxide ligase (ADP-forming) | Holocarboxylase (biotin covalent bound to Lys residue of apoC) + ATP + Bicarbonate -> ADP + Carboxybiotin-carboxyl-carrier protein + proton + hydrogenphosphate | cytosol | - | CPC_RS01300 and unknown gene and CPC_RS12780 and CPC_RS01310 | -
dethiobiotin synthase | ATP + Carbon dioxide + 7,8-Diaminononanoate -> ADP + Dethiobiotin + 3 proton + hydrogenphosphate | cytosol | 6.3.3.3 | CPC_RS03445 | -
Biotin synthase | S-Adenosyl-L-methionine + Dethiobiotin + Sulfur -> Biotin + 5-Deoxyadenosine + proton + L-methionine | cytosol | 2.8.1.6 | CPC_RS03450 | -

Genes: CPC_RS01300, CPC_RS12780, CPC_RS01310, CPC_RS03450, CPC_RS03445